A KEGG organism pathway
Organism: Actinobacillus suis H91-0380 (Prokaryotes > Bacteria > other Gammaproteobacteria > Actinobacillus)
Derived from the reference map by orthology, which does not show that the pathway is active here.

[Reaction sequence 1]
(1) Oxaloacetate => Phosphoenolpyruvate. ATP + Oxaloacetate <=> ADP + Phosphoenolpyruvate + CO2 (R00341, EC 4.1.1.49). Catalysed by phosphoenolpyruvate carboxykinase (ATP): ASU2_02955.
(2) Phosphoenolpyruvate <=> 2-Phospho-D-glycerate. 2-Phospho-D-glycerate <=> Phosphoenolpyruvate + H2O (R00658, EC 4.2.1.11). Catalysed by enolase 1/2/3: eno (ASU2_05910).
(3) 2-Phospho-D-glycerate <=> 3-Phospho-D-glycerate (R01518, EC 5.4.2.11). Catalysed by 2,3-bisphosphoglycerate-dependent phosphoglycerate mutase: gpmA (ASU2_04830).
(4) 3-Phospho-D-glycerate <=> 3-Phospho-D-glyceroyl phosphate. ATP + 3-Phospho-D-glycerate <=> ADP + 3-Phospho-D-glyceroyl phosphate (R01512, EC 2.7.2.3). Catalysed by phosphoglycerate kinase: pgk (ASU2_00575).
(5) 3-Phospho-D-glyceroyl phosphate <=> D-Glyceraldehyde 3-phosphate. D-Glyceraldehyde 3-phosphate + Orthophosphate + NAD+ <=> 3-Phospho-D-glyceroyl phosphate + NADH + H+ (R01061, EC 1.2.1.12). Catalysed by glyceraldehyde 3-phosphate dehydrogenase (phosphorylating): gapA (ASU2_02905).
(6) D-Glyceraldehyde 3-phosphate <=> Glycerone phosphate (R01015, EC 5.3.1.1). Catalysed by triosephosphate isomerase (TIM): tpiA (ASU2_07545).
(7) Glycerone phosphate + D-Glyceraldehyde 3-phosphate <=> D-Fructose 1,6-bisphosphate. D-Fructose 1,6-bisphosphate <=> Glycerone phosphate + D-Glyceraldehyde 3-phosphate (R01068, EC 4.1.2.13). Catalysed by fructose-bisphosphate aldolase, class II: ASU2_00580.
(8) D-Fructose 1,6-bisphosphate => D-Fructose 6-phosphate. D-Fructose 1,6-bisphosphate + H2O <=> D-Fructose 6-phosphate + Orthophosphate (R00762, EC 3.1.3.11). Catalysed by fructose-1,6-bisphosphatase II: glpX (ASU2_03940); fructose-1,6-bisphosphatase I: ASU2_10795.

[Reaction sequence 2]
(1) Pyruvate + Thiamin diphosphate => 2-(alpha-Hydroxyethyl)thiamine diphosphate. Pyruvate + Thiamin diphosphate <=> 2-(alpha-Hydroxyethyl)thiamine diphosphate + CO2 (R00014, EC 1.2.4.1). Catalysed by pyruvate dehydrogenase E1 component: aceE (ASU2_03105).
(2) 2-(alpha-Hydroxyethyl)thiamine diphosphate + Enzyme N6-(lipoyl)lysine <=> [Dihydrolipoyllysine-residue acetyltransferase] S-acetyldihydrolipoyllysine + Thiamin diphosphate (R03270, EC 1.2.4.1). Catalysed by pyruvate dehydrogenase E1 component: aceE.
(3) [Dihydrolipoyllysine-residue acetyltransferase] S-acetyldihydrolipoyllysine <=> Acetyl-CoA + Enzyme N6-(dihydrolipoyl)lysine. Acetyl-CoA + Enzyme N6-(dihydrolipoyl)lysine <=> CoA + [Dihydrolipoyllysine-residue acetyltransferase] S-acetyldihydrolipoyllysine (R02569, EC 2.3.1.12). Catalysed by pyruvate dehydrogenase E2 component (dihydrolipoyllysine-residue acetyltransferase): aceF (ASU2_03110).
Alternative to steps 1-3: Pyruvate => Acetyl-CoA. Pyruvate + CoA + NAD+ <=> Acetyl-CoA + CO2 + NADH + H+ (R00209, EC 1.2.1.104). Catalysed by pyruvate dehydrogenase E1 component: aceE; dihydrolipoyl dehydrogenase: ASU2_03115; pyruvate dehydrogenase E2 component (dihydrolipoyllysine-residue acetyltransferase): aceF.
(4) Enzyme N6-(dihydrolipoyl)lysine <=> Enzyme N6-(lipoyl)lysine. Enzyme N6-(dihydrolipoyl)lysine + NAD+ <=> Enzyme N6-(lipoyl)lysine + NADH + H+ (R07618, EC 1.8.1.4). Catalysed by dihydrolipoyl dehydrogenase: ASU2_03115.

[Reaction sequence 3 (genes listed for only part of it)]
(1) alpha-D-Glucose => alpha-D-Glucose 6-phosphate. Reaction R01786 or R02189 or R09085. No gene is listed for this step.
(2) alpha-D-Glucose 6-phosphate <=> D-Fructose 6-phosphate (R13199, EC 5.3.1.9). Catalysed by glucose-6-phosphate isomerase: pgi (ASU2_06165).
(3) D-Fructose 6-phosphate => D-Fructose 1,6-bisphosphate. ATP + D-Fructose 6-phosphate <=> ADP + D-Fructose 1,6-bisphosphate (R00756, EC 2.7.1.11). Catalysed by 6-phosphofructokinase 1: ASU2_05965.
(4) D-Fructose 1,6-bisphosphate <=> Glycerone phosphate + D-Glyceraldehyde 3-phosphate. Reaction R01068 (ASU2_00580), as in step 7 of reaction sequence 1.
(5) Glycerone phosphate <=> D-Glyceraldehyde 3-phosphate. Reaction R01015 (tpiA), as in step 6 of reaction sequence 1.
(6) D-Glyceraldehyde 3-phosphate <=> 3-Phospho-D-glyceroyl phosphate. Reaction R01061 (gapA), as in step 5 of reaction sequence 1.
(7) 3-Phospho-D-glyceroyl phosphate <=> 3-Phospho-D-glycerate. Reaction R01512 (pgk), as in step 4 of reaction sequence 1.
(8) 3-Phospho-D-glycerate <=> 2-Phospho-D-glycerate. Reaction R01518 (gpmA), as in step 3 of reaction sequence 1.
(9) 2-Phospho-D-glycerate <=> Phosphoenolpyruvate. Reaction R00658 (eno), as in step 2 of reaction sequence 1.
(10) Phosphoenolpyruvate => Pyruvate. ATP + Pyruvate <=> ADP + Phosphoenolpyruvate (R00200, EC 2.7.1.40). Catalysed by pyruvate kinase: ASU2_06045.

[Further reactions]
alpha-D-Glucose <=> beta-D-Glucose (R01602, EC 5.1.3.3). Catalysed by aldose 1-epimerase: ASU2_01580.
alpha-D-Glucose 6-phosphate <=> beta-D-Glucose 6-phosphate (R02739, EC 5.1.3.15, 5.3.1.9). Catalysed by glucose-6-phosphate 1-epimerase: ASU2_07585; glucose-6-phosphate isomerase: pgi.
alpha-D-Glucose 6-phosphate <=> beta-D-Fructose 6-phosphate (R02740, EC 5.3.1.9). Catalysed by glucose-6-phosphate isomerase: pgi.
Pyruvate <=> Phosphoenolpyruvate. ATP + Pyruvate + H2O <=> AMP + Phosphoenolpyruvate + Orthophosphate (R00199, EC 2.7.9.2). Catalysed by pyruvate, water dikinase: ASU2_08225.
Acetaldehyde <=> Acetate. Acetaldehyde + NAD+ + H2O <=> Acetate + NADH + H+ (R00710, EC 1.2.1.3). Catalysed by aldehyde dehydrogenase (NAD+): ASU2_07695, ASU2_11155.
Ethanol <=> Acetaldehyde. Ethanol + NADP+ <=> Acetaldehyde + NADPH + H+ (R00746, EC 1.1.1.2). Catalysed by alcohol dehydrogenase (NADP+): ASU2_08765.
Ethanol <=> Acetaldehyde. Ethanol + NAD+ <=> Acetaldehyde + NADH + H+ (R00754, EC 1.1.1.1). Catalysed by S-(hydroxymethyl)glutathione dehydrogenase / alcohol dehydrogenase: ASU2_10855; acetaldehyde dehydrogenase / alcohol dehydrogenase: ASU2_01515; alcohol dehydrogenase, propanol-preferring: ASU2_07405.
D-Glucose => alpha-D-Glucose 6-phosphate. Protein N(pi)-phospho-L-histidine + D-Glucose <=> Protein histidine + alpha-D-Glucose 6-phosphate (R02738, EC 2.7.1.199). Catalysed by sugar PTS system EIIA component: ASU2_07205.
Salicin => Salicin 6-phosphate. Protein N(pi)-phospho-L-histidine + Salicin <=> Protein histidine + Salicin 6-phosphate (R04394, EC 2.7.1.-). Catalysed by sugar PTS system EIIA component: ASU2_07205.
Salicin 6-phosphate => beta-D-Glucose 6-phosphate. Salicin 6-phosphate + H2O <=> Salicyl alcohol + beta-D-Glucose 6-phosphate (R05134, EC 3.2.1.86). Catalysed by 6-phospho-beta-glucosidase: ASU2_08215.
Arbutin => Arbutin 6-phosphate. Protein N(pi)-phospho-L-histidine + Arbutin <=> Protein histidine + Arbutin 6-phosphate (R05132, EC 2.7.1.-). Catalysed by sugar PTS system EIIA component: ASU2_07205.
Arbutin 6-phosphate => beta-D-Glucose 6-phosphate. Arbutin 6-phosphate + H2O <=> Hydroquinone + beta-D-Glucose 6-phosphate (R05133, EC 3.2.1.86). Catalysed by 6-phospho-beta-glucosidase: ASU2_08215.

This pathway is Glycolysis / Gluconeogenesis - Actinobacillus suis H91-0380.
KEGG pathway asi00010
Class: Metabolism > Carbohydrate metabolism

[Modules complete in this genome]
Glycolysis, core module involving three-carbon compounds (M00002)
Gluconeogenesis, oxaloacetate => fructose-6P (M00003)
Pyruvate oxidation, pyruvate => acetyl-CoA (M00307)
